LF_bin_27_pep (JianfengLiu1/Biohydrogen_GEMs_iMeta): Threonine and Lysine Metabolism
Organism: an organism or community that the file does not name
14 reactions and 10 genes.
The model file names no subsystems; reactions are grouped by the subsystem or pathway that their identifiers have in BiGG, VMH, KEGG or MetaCyc, so a group may be only a fragment of its pathway.

reaction | equation | compartment | EC | gene rule | PMID
Aspartate-semialdehyde dehydrogenase | L-Aspartate 4-semialdehyde + NADP+ + Phosphate <-> 4-Phospho-L-aspartate + H+ + NADPH | cytosol | 1.2.1.11 | - | -
Aspartate kinase | L-Aspartate + ATP <-> 4-Phospho-L-aspartate + ADP | cytosol | 2.7.2.4 | LF_bin_27_GM000562 | -
L-allo-threonine dehydrogenase | L-Allo-threonine + NADP+ <-> L-2-Amino-3-oxobutanoate + H+ + NADPH | cytosol | 1.1.1.381 | - | -
Dihydrodipicolinate synthase | L-Aspartate 4-semialdehyde + Pyruvate -> 2,3-Dihydrodipicolinate + 2 H2O + H+ | cytosol | - | LF_bin_27_GM000641 or LF_bin_27_GM001890 | -
Dihydrodipicolinate reductase (NADPH) | 2,3-Dihydrodipicolinate + H+ + NADPH -> NADP+ + 2,3,4,5-Tetrahydrodipicolinate | cytosol | 1.3.1.26 | - | -
Tetrahydrodipicolinate succinylase | H2O + Succinyl-CoA + 2,3,4,5-Tetrahydrodipicolinate -> CoA + N-Succinyl-2-L-amino-6-oxoheptanedioate | cytosol | 2.3.1.117 | - | -
Succinyldiaminopimelate transaminase | 2-Oxoglutarate + N-Succinyl-LL-2,6-diaminoheptanedioate <-> L-Glutamate + N-Succinyl-2-L-amino-6-oxoheptanedioate | cytosol | 2.6.1.17 | LF_bin_27_GM000561 | -
Homoserine kinase | ATP + L-Homoserine -> ADP + H+ + O-Phospho-L-homoserine | cytosol | 2.7.1.39 | LF_bin_27_GM001181 | -
Threonine synthase | H2O + O-Phospho-L-homoserine -> Phosphate + L-Threonine | cytosol | 4.2.3.1 | LF_bin_27_GM000431 or LF_bin_27_GM001182 | -
Threonine aldolase | L-Threonine -> Acetaldehyde + Glycine | cytosol | 4.1.2.48, 4.1.2.5 | LF_bin_27_GM000486 | -
Succinyl-diaminopimelate desuccinylase | H2O + N-Succinyl-LL-2,6-diaminoheptanedioate -> LL-2,6-Diaminoheptanedioate + Succinate | cytosol | 3.5.1.18 | LF_bin_27_GM000434 or LF_bin_27_GM000968 | -
Diaminopimelate epimerase | LL-2,6-Diaminoheptanedioate <-> Meso-2,6-Diaminoheptanedioate | cytosol | 5.1.1.7 | - | -
Diaminopimelate decarboxylase | Meso-2,6-Diaminoheptanedioate + H+ -> CO2 + L-Lysine | cytosol | 4.1.1.20 | - | -
L-allo-Threonine Aldolase | L-Allo-threonine -> Acetaldehyde + Glycine | cytosol | - | LF_bin_27_GM000486 | -